One subsystem of bin_041 (David-Lee86/min-com-choc), a genome-scale metabolic model of an organism or community that the file does not name: 4 reactions and 5 genes.

1. Palmitoyl-CoA:L-serine C-palmitoyltransferase (decarboxylating)
   palmitoyl-CoA + L-serine + H+ → 3-dehydrosphinganine + CO2 + CoA  (cytosol)
   Genes: (bin_041_contig1244_2550_2804_-) or (bin_041_contig1244_2925_3212_-) or (bin_041_contig1244_3481_3696_-)

2. Sphinganine:NADP+ 3-oxidoreductase
   3-dehydrosphinganine + NADPH + H+ → sphinganine + NADP+  (cytosol)

3. RXN-7792
   an acyl-CoA + sphinganine → a dihydroceramide + CoA + H+  (cytosol)

4. RXN-16332
   a dihydroceramide + dioxygen + 2 a ferrocytochrome b5 + 2 H+ → a sphingosine ceramide + 2 a ferricytochrome b5 + 2 H2O  (cytosol)
   Genes: (bin_041_contig883_3219_3359_-) or (bin_041_contig883_2570_3169_-)

Genes: bin_041_contig883_3219_3359_-, bin_041_contig883_2570_3169_-, bin_041_contig1244_2550_2804_-, bin_041_contig1244_2925_3212_-, bin_041_contig1244_3481_3696_-

Subsystem: ceramide de novo biosynthesis